Sesquiterpenoid and triterpenoid biosynthesis in Brachyspira pilosicoli WesB
Subsystem of Path2Models BMID000000142505, a genome-scale metabolic model of Brachyspira pilosicoli WesB. It holds 2 reactions and 1 gene.
The model assigns no subsystems; reactions are grouped by the KEGG pathway of their KEGG reaction, so a group may be only a fragment of its pathway. Arrows are two-way because the pipeline did not curate directions.

- 2 Farnesyl diphosphate <-> diphosphate(3-) + presqualene diphosphate in the intracellular. farnesyl-diphosphate:farnesyl-diphosphate farnesyltransferase (EC 2.5.1.-, 2.5.1.103, 2.5.1.21, 2.5.1.96), encoded by WESB_0660.
- H(+) + presqualene diphosphate + NADPH <-> diphosphate(3-) + squalene + NADP(+) in the intracellular. presqualene-diphosphate diphosphate-lyase (reducing, squalene-forming) (EC 1.3.1.-, 1.3.1.96, 2.5.1.21), encoded by WESB_0660.